A KEGG organism pathway
Organism: Paraburkholderia bryophila (Prokaryotes > Bacteria > Betaproteobacteria > Paraburkholderia) (part 2 of 2)
Projected from a reference pathway through KEGG orthologs, so not all of it need apply to this organism.

Reaction sequence 15 (genes listed for only part of it)
Step 3: Sirohydrochlorin => Cobalt-sirohydrochlorin. Sirohydrochlorin + Cobalt ion <=> Cobalt-sirohydrochlorin + 2 H+ (R05807, EC 4.99.1.3). Catalysed by sirohydrochlorin cobaltochelatase: NDK50_03850.
Step 4: Cobalt-sirohydrochlorin => Cobalt-factor III. Cobalt-sirohydrochlorin + S-Adenosyl-L-methionine <=> Cobalt-factor III + S-Adenosyl-L-homocysteine (R05808, EC 2.1.1.151). Catalysed by precorrin-2/cobalt-factor-2 C20-methyltransferase: NDK50_28310.
Step 5: Cobalt-factor III => Cobalt-precorrin 4. S-Adenosyl-L-methionine + Cobalt-factor III + Reduced acceptor <=> S-Adenosyl-L-homocysteine + Cobalt-precorrin 4 + Acceptor (R11580, EC 2.1.1.272). Catalysed by cobalt-precorrin 5A hydrolase / cobalt-factor III methyltransferase / precorrin-3B C17-methyltransferase: cobJ.
Step 6: Cobalt-precorrin 4 => Cobalt-precorrin 5A. Cobalt-precorrin 4 + S-Adenosyl-L-methionine <=> Cobalt-precorrin 5A + S-Adenosyl-L-homocysteine (R05810, EC 2.1.1.271). Catalysed by precorrin-4/cobalt-precorrin-4 C11-methyltransferase: cobM.
Step 7: Cobalt-precorrin 5A => Cobalt-precorrin 5B. Cobalt-precorrin 5A + H2O <=> Cobalt-precorrin 5B + Acetaldehyde (R07772, EC 3.7.1.12). Catalysed by cobalt-precorrin 5A hydrolase: NDK50_29620; cobalt-precorrin 5A hydrolase / cobalt-factor III methyltransferase / precorrin-3B C17-methyltransferase: cobJ.
Step 8: Cobalt-precorrin 5B => Cobalt-precorrin 6. Reaction R07773. No gene is listed for this step.
Step 9: Cobalt-precorrin 6 => Cobalt-dihydro-precorrin 6. Cobalt-precorrin 6 + NADH + H+ <=> Cobalt-dihydro-precorrin 6 + NAD+ (R05812, EC 1.3.1.106). Catalysed by precorrin-6A/cobalt-precorrin-6A reductase: NDK50_28330.
Step 10: Cobalt-dihydro-precorrin 6 => Cobalt-precorrin 7. Cobalt-dihydro-precorrin 6 + S-Adenosyl-L-methionine <=> Cobalt-precorrin 7 + S-Adenosyl-L-homocysteine + CO2 (R07774, EC 2.1.1.196). Catalysed by precorrin-6B C5,15-methyltransferase / cobalt-precorrin-6B C5,C15-methyltransferase: cbiE.
Step 11: Cobalt-precorrin 7 => Cobalt-precorrin 8. Cobalt-precorrin 7 + S-Adenosyl-L-methionine <=> Cobalt-precorrin 8 + S-Adenosyl-L-homocysteine (R07775, EC 2.1.1.289). Catalysed by precorrin-6B C5,15-methyltransferase / cobalt-precorrin-6B C5,C15-methyltransferase: cbiE.
Step 12: Cobalt-precorrin 8 <=> Cobyrinate (R05814, EC 5.4.99.60). Catalysed by precorrin-8X/cobalt-precorrin-8 methylmutase: NDK50_28315.
Step 13: Cobyrinate => Cob(II)yrinate a,c diamide. Cobyrinate + 2 L-Glutamine + 2 ATP + 2 H2O <=> Cob(II)yrinate a,c diamide + 2 L-Glutamate + 2 ADP + 2 Orthophosphate (R05815, EC 6.3.5.11). Catalysed by cobyrinic acid a,c-diamide synthase: NDK50_29630.

Reaction sequence 16 (genes listed for only part of it)
Step 1: GTP => 2,5-Diamino-6-(5-phospho-D-ribosylamino)pyrimidin-4(3H)-one. GTP + 4 H2O <=> Formate + 2,5-Diamino-6-(5-phospho-D-ribosylamino)pyrimidin-4(3H)-one + 2 Orthophosphate (R00425, EC 3.5.4.25). Catalysed by GTP cyclohydrolase II: ribA (NDK50_29735); 3,4-dihydroxy 2-butanone 4-phosphate synthase / GTP cyclohydrolase II: ribBA (NDK50_16590), ribBA (NDK50_33045).
Step 2: 2,5-Diamino-6-(5-phospho-D-ribosylamino)pyrimidin-4(3H)-one => 5-Amino-6-(5'-phosphoribosylamino)uracil. 2,5-Diamino-6-(5-phospho-D-ribosylamino)pyrimidin-4(3H)-one + H2O <=> 5-Amino-6-(5'-phosphoribosylamino)uracil + Ammonia (R03459, EC 3.5.4.26). Catalysed by diaminohydroxyphosphoribosylaminopyrimidine deaminase / 5-amino-6-(5-phosphoribosylamino)uracil reductase: ribD (NDK50_16560).
Step 3: 5-Amino-6-(5'-phosphoribosylamino)uracil => 5-Amino-6-(5'-phospho-D-ribitylamino)uracil. 5-Amino-6-(5'-phospho-D-ribitylamino)uracil + NADP+ <=> 5-Amino-6-(5'-phosphoribosylamino)uracil + NADPH + H+ (R03458, EC 1.1.1.193). Catalysed by diaminohydroxyphosphoribosylaminopyrimidine deaminase / 5-amino-6-(5-phosphoribosylamino)uracil reductase: ribD.
Step 4: 5-Amino-6-(5'-phospho-D-ribitylamino)uracil => 5-Amino-6-(1-D-ribitylamino)uracil. Reaction R07280. No gene is listed for this step.
Step 5: New starting compound: D-Ribulose 5-phosphate => L-3,4-Dihydroxybutan-2-one 4-phosphate. D-Ribulose 5-phosphate <=> L-3,4-Dihydroxybutan-2-one 4-phosphate + Formate (R07281, EC 4.1.99.12). Catalysed by 3,4-dihydroxy 2-butanone 4-phosphate synthase: ribB (NDK50_17760); 3,4-dihydroxy 2-butanone 4-phosphate synthase / GTP cyclohydrolase II: ribBA.
Step 6: 5-Amino-6-(1-D-ribitylamino)uracil + L-3,4-Dihydroxybutan-2-one 4-phosphate => 6,7-Dimethyl-8-(D-ribityl)lumazine. 5-Amino-6-(1-D-ribitylamino)uracil + L-3,4-Dihydroxybutan-2-one 4-phosphate <=> 6,7-Dimethyl-8-(D-ribityl)lumazine + 2 H2O + Orthophosphate (R04457, EC 2.5.1.78). Catalysed by 6,7-dimethyl-8-ribityllumazine synthase: ribH (NDK50_16595).
Step 7: 6,7-Dimethyl-8-(D-ribityl)lumazine => Riboflavin. 2 6,7-Dimethyl-8-(D-ribityl)lumazine <=> Riboflavin + 5-Amino-6-(1-D-ribitylamino)uracil (R00066, EC 2.5.1.9). Catalysed by riboflavin synthase: NDK50_16565.
Step 8: Riboflavin => FMN. ATP + Riboflavin <=> ADP + FMN (R00549, EC 2.7.1.26). Catalysed by riboflavin kinase / FMN adenylyltransferase: NDK50_16880.
Step 9: FMN => FAD. ATP + FMN <=> Diphosphate + FAD (R00161, EC 2.7.7.2). Catalysed by riboflavin kinase / FMN adenylyltransferase: NDK50_16880.

Reaction sequence 17 (genes listed for only part of it)
Step 1: L-Tryptophan => L-Formylkynurenine. L-Tryptophan + Oxygen <=> L-Formylkynurenine (R00678, EC 1.13.11.11). Catalysed by tryptophan 2,3-dioxygenase: kynA (NDK50_17235).
Step 2: L-Formylkynurenine => L-Kynurenine. L-Formylkynurenine + H2O <=> Formate + L-Kynurenine (R01959, EC 3.5.1.9). Catalysed by arylformamidase: kynB (NDK50_17225).
Step 3: L-Kynurenine => 3-Hydroxy-L-kynurenine. Reaction R01960. No gene is listed for this step.
Step 4: 3-Hydroxy-L-kynurenine => 3-Hydroxyanthranilate. 3-Hydroxy-L-kynurenine + H2O <=> 3-Hydroxyanthranilate + L-Alanine (R02668, EC 3.7.1.3). Catalysed by kynureninase: kynU (NDK50_06205), kynU (NDK50_17230).
Step 5: 3-Hydroxyanthranilate => 2-Amino-3-carboxymuconate semialdehyde. 3-Hydroxyanthranilate + Oxygen <=> 2-Amino-3-carboxymuconate semialdehyde (R02665, EC 1.13.11.6). Catalysed by 3-hydroxyanthranilate 3,4-dioxygenase: NDK50_06195.
Step 6: 2-Amino-3-carboxymuconate semialdehyde => Quinolinate. Quinolinate + H2O <=> 2-Amino-3-carboxymuconate semialdehyde (R04293). Non-enzymatic.
Step 7: Quinolinate => Nicotinate D-ribonucleotide. Reaction R03348 (nadC), as in step 3 of reaction sequence 5.
Step 8: Nicotinate D-ribonucleotide => Deamino-NAD+. Reaction R03005 (NDK50_05095), as in step 4 of reaction sequence 5.
Step 9: Deamino-NAD+ => NAD+. Reaction R00189 (nadE), as in step 5 of reaction sequence 5. Alternatively: Reaction R00257 (NDK50_04450), as in step 5 of reaction sequence 5.

Reaction sequence 18 (genes listed for only part of it)
Step 1: Malonyl-[acyl-carrier protein] => Malonyl-[acp] methyl ester. S-Adenosyl-L-methionine + Malonyl-[acyl-carrier protein] <=> S-Adenosyl-L-homocysteine + Malonyl-[acp] methyl ester (R09543, EC 2.1.1.197). Catalysed by malonyl-CoA O-methyltransferase: NDK50_01675.
Step 2: Malonyl-[acp] methyl ester => 3-Ketoglutaryl-[acp] methyl ester. Malonyl-[acp] methyl ester + Malonyl-[acyl-carrier protein] <=> 3-Ketoglutaryl-[acp] methyl ester + CO2 + Acyl-carrier protein (R10115, EC 2.3.1.179, 2.3.1.41). Catalysed by 3-oxoacyl-[acyl-carrier-protein] synthase I: NDK50_16310, NDK50_16330; 3-oxoacyl-[acyl-carrier-protein] synthase II: fabF (NDK50_15605), NDK50_16315.
Step 3: 3-Ketoglutaryl-[acp] methyl ester => 3-Hydroxyglutaryl-[acp] methyl ester. 3-Ketoglutaryl-[acp] methyl ester + NADPH + H+ <=> 3-Hydroxyglutaryl-[acp] methyl ester + NADP+ (R10116, EC 1.1.1.100). Catalysed by 3-oxoacyl-[acyl-carrier protein] reductase: NDK50_04415, NDK50_05120, NDK50_05940, NDK50_07330, NDK50_10830, fabG (NDK50_15615), NDK50_16320, NDK50_24665, NDK50_31265, NDK50_32920, NDK50_36185.
Step 4: 3-Hydroxyglutaryl-[acp] methyl ester => Enoylglutaryl-[acp] methyl ester. 3-Hydroxyglutaryl-[acp] methyl ester <=> Enoylglutaryl-[acp] methyl ester + H2O (R10117, EC 4.2.1.59). Catalysed by 3-hydroxyacyl-[acyl-carrier-protein] dehydratase: fabZ (NDK50_12000).
Step 5: Enoylglutaryl-[acp] methyl ester => Glutaryl-[acp] methyl ester. Reaction R10118. No gene is listed for this step.
Step 6: Glutaryl-[acp] methyl ester => 3-Ketopimeloyl-[acp] methyl ester. Glutaryl-[acp] methyl ester + Malonyl-[acyl-carrier protein] <=> 3-Ketopimeloyl-[acp] methyl ester + CO2 + Acyl-carrier protein (R10119, EC 2.3.1.179, 2.3.1.41). Catalysed by 3-oxoacyl-[acyl-carrier-protein] synthase I: NDK50_16310, NDK50_16330; 3-oxoacyl-[acyl-carrier-protein] synthase II: fabF, NDK50_16315.
Step 7: 3-Ketopimeloyl-[acp] methyl ester => 3-Hydroxypimeloyl-[acp] methyl ester. 3-Ketopimeloyl-[acp] methyl ester + NADPH + H+ <=> 3-Hydroxypimeloyl-[acp] methyl ester + NADP+ (R10120, EC 1.1.1.100). Catalysed by 3-oxoacyl-[acyl-carrier protein] reductase: NDK50_04415, NDK50_05120, NDK50_05940, NDK50_07330, NDK50_10830, fabG, NDK50_16320, NDK50_24665, NDK50_31265, NDK50_32920, NDK50_36185.
Step 8: 3-Hydroxypimeloyl-[acp] methyl ester => Enoylpimeloyl-[acp] methyl ester. 3-Hydroxypimeloyl-[acp] methyl ester <=> Enoylpimeloyl-[acp] methyl ester + H2O (R10121, EC 4.2.1.59). Catalysed by 3-hydroxyacyl-[acyl-carrier-protein] dehydratase: fabZ.
Step 9: Enoylpimeloyl-[acp] methyl ester => Pimeloyl-[acyl-carrier protein] methyl ester. Reaction R10122. No gene is listed for this step.
Step 10: Pimeloyl-[acyl-carrier protein] methyl ester => Pimeloyl-[acyl-carrier protein]. Reaction R09725. No gene is listed for this step.

Reaction sequence 19
Step 1: L-Glutamine => Carbamoyl phosphate. 2 ATP + L-Glutamine + HCO3- + H2O <=> 2 ADP + Orthophosphate + L-Glutamate + Carbamoyl phosphate (R00575, EC 6.3.5.5). Catalysed by carbamoyl-phosphate synthase large subunit: carB (NDK50_15360); carbamoyl-phosphate synthase small subunit: carA (NDK50_15365).
Step 2: Carbamoyl phosphate => N-Carbamoyl-L-aspartate. Carbamoyl phosphate + L-Aspartate <=> Orthophosphate + N-Carbamoyl-L-aspartate (R01397, EC 2.1.3.2). Catalysed by aspartate carbamoyltransferase catalytic subunit: NDK50_03430, NDK50_32185.
Step 3: N-Carbamoyl-L-aspartate => (S)-Dihydroorotate. (S)-Dihydroorotate + H2O <=> N-Carbamoyl-L-aspartate (R01993, EC 3.5.2.3). Catalysed by dihydroorotase: NDK50_03435, pyrC (NDK50_17920).
Step 4: (S)-Dihydroorotate => Orotate. (S)-Dihydroorotate + Quinone <=> Orotate + Hydroquinone (R01868, EC 1.3.5.2). Catalysed by dihydroorotate dehydrogenase: NDK50_07660.
Step 5: Orotate + 5-Phospho-alpha-D-ribose 1-diphosphate => Orotidine 5'-phosphate. Orotidine 5'-phosphate + Diphosphate <=> Orotate + 5-Phospho-alpha-D-ribose 1-diphosphate (R01870, EC 2.4.2.10). Catalysed by orotate phosphoribosyltransferase: NDK50_19680.
Step 6: Orotidine 5'-phosphate => UMP. Orotidine 5'-phosphate <=> UMP + CO2 (R00965, EC 4.1.1.23). Catalysed by orotidine-5'-phosphate decarboxylase: pyrF (NDK50_18145).

Reaction sequence 20 (genes listed for only part of it)
Step 1: Sulfur-carrier protein => Adenylyl-[sulfur-carrier protein]. Reaction R07459. No gene is listed for this step.
Step 2: Adenylyl-[sulfur-carrier protein] => Thiocarboxy-[sulfur-carrier protein]. Reaction R07461. No gene is listed for this step.
Step 3: New starting compound: Glycine => Iminoglycine. Glycine + Oxygen <=> Iminoglycine + Hydrogen peroxide (R07463, EC 1.4.3.19). Catalysed by glycine oxidase: NDK50_19120.
Step 4: 1-Deoxy-D-xylulose 5-phosphate + Iminoglycine + Thiocarboxy-[sulfur-carrier protein] => 2-[(2R,5Z)-2-Carboxy-4-methylthiazol-5(2H)-ylidene]ethyl phosphate. 1-Deoxy-D-xylulose 5-phosphate + Iminoglycine + Thiocarboxy-[sulfur-carrier protein] <=> 2-[(2R,5Z)-2-Carboxy-4-methylthiazol-5(2H)-ylidene]ethyl phosphate + Sulfur-carrier protein + 2 H2O (R10247, EC 2.8.1.10). Catalysed by thiazole synthase: NDK50_19110.
Step 5: 2-[(2R,5Z)-2-Carboxy-4-methylthiazol-5(2H)-ylidene]ethyl phosphate => 2-(2-Carboxy-4-methylthiazol-5-yl)ethyl phosphate. Reaction R09977. No gene is listed for this step.
Step 6: New starting compound: Aminoimidazole ribotide => 4-Amino-2-methyl-5-(phosphooxymethyl)pyrimidine. Aminoimidazole ribotide + S-Adenosyl-L-methionine <=> 4-Amino-2-methyl-5-(phosphooxymethyl)pyrimidine + 5'-Deoxyadenosine + L-Methionine + Formate + CO (R03472, EC 4.1.99.17). Catalysed by phosphomethylpyrimidine synthase: thiC (NDK50_13810).
Step 7: 4-Amino-2-methyl-5-(phosphooxymethyl)pyrimidine => 4-Amino-5-hydroxymethyl-2-methylpyrimidine diphosphate. ATP + 4-Amino-2-methyl-5-(phosphooxymethyl)pyrimidine <=> ADP + 4-Amino-5-hydroxymethyl-2-methylpyrimidine diphosphate (R04509, EC 2.7.4.7). Catalysed by hydroxymethylpyrimidine/phosphomethylpyrimidine kinase: NDK50_03400, thiD (NDK50_12165).
Step 8: 4-Amino-5-hydroxymethyl-2-methylpyrimidine diphosphate + 2-(2-Carboxy-4-methylthiazol-5-yl)ethyl phosphate => Thiamin monophosphate. 4-Amino-5-hydroxymethyl-2-methylpyrimidine diphosphate + 2-(2-Carboxy-4-methylthiazol-5-yl)ethyl phosphate <=> Thiamin monophosphate + Diphosphate + CO2 (R10712, EC 2.5.1.3). Catalysed by thiamine-phosphate pyrophosphorylase: thiE (NDK50_19105).
Step 9: Thiamin monophosphate => Thiamin diphosphate. ATP + Thiamin monophosphate <=> ADP + Thiamin diphosphate (R00617, EC 2.7.4.16). Catalysed by thiamine-monophosphate kinase: thiL (NDK50_18125).

Reaction sequence 21 (genes listed for only part of it)
Step 1: D-Erythrose 4-phosphate <=> 4-Phospho-D-erythronate. Reaction R01825. No gene is listed for this step.
Step 2: 4-Phospho-D-erythronate <=> 2-Oxo-3-hydroxy-4-phosphobutanoate. Reaction R04210. No gene is listed for this step.
Step 3: 2-Oxo-3-hydroxy-4-phosphobutanoate <=> O-Phospho-4-hydroxy-L-threonine. O-Phospho-4-hydroxy-L-threonine + 2-Oxoglutarate <=> 2-Oxo-3-hydroxy-4-phosphobutanoate + L-Glutamate (R05085, EC 2.6.1.52). Catalysed by phosphoserine aminotransferase: serC (NDK50_16100).
Step 4: O-Phospho-4-hydroxy-L-threonine => 2-Amino-3-oxo-4-phosphonooxybutyrate. O-Phospho-4-hydroxy-L-threonine + NAD+ <=> 2-Amino-3-oxo-4-phosphonooxybutyrate + NADH + H+ (R05681, EC 1.1.1.262). Catalysed by 4-hydroxythreonine-4-phosphate dehydrogenase: pdxA (NDK50_02370).
Step 5: 2-Amino-3-oxo-4-phosphonooxybutyrate => 3-Amino-2-oxopropyl phosphate. 2-Amino-3-oxo-4-phosphonooxybutyrate <=> 3-Amino-2-oxopropyl phosphate + CO2 (R07406, EC 1.1.1.262). Catalysed by 4-hydroxythreonine-4-phosphate dehydrogenase: pdxA.
Step 6: 3-Amino-2-oxopropyl phosphate => Pyridoxine phosphate. 3-Amino-2-oxopropyl phosphate + 1-Deoxy-D-xylulose 5-phosphate <=> Pyridoxine phosphate + Orthophosphate + 2 H2O (R05838, EC 2.6.99.2). Catalysed by pyridoxine 5-phosphate synthase: pdxJ (NDK50_15545).
Step 7: Pyridoxine phosphate => Pyridoxal phosphate. Pyridoxine phosphate + Oxygen <=> Hydrogen peroxide + Pyridoxal phosphate (R00278, EC 1.4.3.5). Catalysed by pyridoxamine 5'-phosphate oxidase: NDK50_10615, pdxH (NDK50_17195).

Reaction sequence 22 (genes listed for only part of it)
Step 1: Tetrahydrofolate => 5,10-Methylenetetrahydrofolate. 5,10-Methylenetetrahydrofolate + Glycine + H2O <=> Tetrahydrofolate + L-Serine (R00945, EC 2.1.2.1). Catalysed by glycine hydroxymethyltransferase: NDK50_02900, NDK50_29215.
Step 2: 5,10-Methylenetetrahydrofolate <=> 5,10-Methenyltetrahydrofolate. 5,10-Methylenetetrahydrofolate + NADP+ <=> 5,10-Methenyltetrahydrofolate + NADPH (R01220, EC 1.5.1.5). Catalysed by methylenetetrahydrofolate dehydrogenase (NADP+) / methenyltetrahydrofolate cyclohydrolase: folD (NDK50_13420).
Step 3: 5,10-Methenyltetrahydrofolate <=> 10-Formyltetrahydrofolate. 5,10-Methenyltetrahydrofolate + H2O <=> 10-Formyltetrahydrofolate + H+ (R01655, EC 3.5.4.9). Catalysed by methylenetetrahydrofolate dehydrogenase (NADP+) / methenyltetrahydrofolate cyclohydrolase: folD.
Step 4: 10-Formyltetrahydrofolate => Tetrahydrofolate. Reaction R00943. No gene is listed for this step.

Further reactions
* Demethylmenaquinol => Menaquinol. Demethylmenaquinol + S-Adenosyl-L-methionine <=> Menaquinol + S-Adenosyl-L-homocysteine (R09736, EC 2.1.1.163). Catalysed by demethylmenaquinone methyltransferase / 2-methoxy-6-polyprenyl-1,4-benzoquinol methylase: ubiE.
* Coproporphyrin III => Fe-coproporphyrin III. Fe-coproporphyrin III + 2 H+ <=> Coproporphyrin III + Fe2+ (R11329, EC 4.99.1.9). Catalysed by protoporphyrin/coproporphyrin ferrochelatase: hemH.
* D-Glucose 1-phosphate => UDP-glucose. UTP + D-Glucose 1-phosphate <=> Diphosphate + UDP-glucose (R00289, EC 2.7.7.9). Catalysed by UTP--glucose-1-phosphate uridylyltransferase: galU (NDK50_09335), galU (NDK50_14515).
* UDP-glucose => UDP-glucuronate. UDP-glucose + H2O + 2 NAD+ <=> UDP-glucuronate + 2 NADH + 2 H+ (R00286, EC 1.1.1.22). Catalysed by UDPglucose 6-dehydrogenase: NDK50_09235, NDK50_16050, NDK50_23810.
* L-Gulonate => L-Gulono-1,4-lactone. L-Gulono-1,4-lactone + H2O <=> L-Gulonate (R02933, EC 3.1.1.17). Catalysed by gluconolactonase: NDK50_23935.
* 3-Aminopropanal => beta-Alanine. 3-Aminopropanal + NAD+ + H2O <=> beta-Alanine + NADH + H+ (R00904, EC 1.2.1.3). Catalysed by aldehyde dehydrogenase (NAD+): NDK50_04420, NDK50_05845, NDK50_06445, NDK50_32770, NDK50_33480, NDK50_33660.
* 8-Amino-7-(carboxyamino)nonanoate => Dethiobiotin. 8-Amino-7-(carboxyamino)nonanoate + ATP <=> Dethiobiotin + ADP + Orthophosphate (R12934, EC 6.3.3.3). Catalysed by dethiobiotin synthetase: bioD.
* Chorismate => 4-Amino-4-deoxychorismate. Chorismate + L-Glutamine <=> 4-Amino-4-deoxychorismate + L-Glutamate (R01716, EC 2.6.1.85). Catalysed by para-aminobenzoate synthetase / 4-amino-4-deoxychorismate lyase: pabB (NDK50_02730).
* 4-Amino-4-deoxychorismate => 4-Aminobenzoate. 4-Amino-4-deoxychorismate <=> 4-Aminobenzoate + Pyruvate (R05553, EC 4.1.3.38). Catalysed by para-aminobenzoate synthetase / 4-amino-4-deoxychorismate lyase: pabB.
* Phylloquinone => Phylloquinol. Phylloquinone + NADH + H+ <=> Phylloquinol + NAD+ (R03816, EC 1.6.5.2). Catalysed by NAD(P)H dehydrogenase (quinone): NDK50_32195; NAD(P)H dehydrogenase (quinone): wrbA (NDK50_14415), NDK50_19700.
* Heme => Heme O. Heme + H2O + trans,trans-Farnesyl diphosphate <=> Heme O + Diphosphate (R07411, EC 2.5.1.141). Catalysed by heme o synthase: cyoE (NDK50_01735).
* Heme O => Heme A. Heme O + H2O + 2 Acceptor <=> Heme A + 2 Reduced acceptor (R07412, EC 1.17.99.9). Catalysed by heme a synthase: NDK50_01730.
* GTP => 7,8-Dihydroneopterin 3'-triphosphate. GTP + H2O <=> 7,8-Dihydroneopterin 3'-triphosphate + Formate (R00424, EC 3.5.4.16). Catalysed by GTP cyclohydrolase IA: folE; GTP cyclohydrolase IB: folE2.
* 7,8-Dihydroneopterin 3'-triphosphate => 6-Pyruvoyltetrahydropterin. 7,8-Dihydroneopterin 3'-triphosphate <=> 6-Pyruvoyltetrahydropterin + Triphosphate (R04286, EC 4.2.3.12). Catalysed by 6-pyruvoyltetrahydropterin/6-carboxytetrahydropterin synthase: queD (NDK50_00385).
* 4-Methyl-5-(2-phosphooxyethyl)thiazole + 4-Amino-5-hydroxymethyl-2-methylpyrimidine diphosphate => Thiamin monophosphate. 4-Amino-5-hydroxymethyl-2-methylpyrimidine diphosphate + 4-Methyl-5-(2-phosphooxyethyl)thiazole <=> Diphosphate + Thiamin monophosphate (R03223, EC 2.5.1.3). Catalysed by thiamine-phosphate pyrophosphorylase: thiE.
* Menaquinone => Menaquinol. Menaquinone + H+ + NADH <=> Menaquinol + NAD+ (R02964, EC 1.6.5.2). Catalysed by NAD(P)H dehydrogenase (quinone): NDK50_32195; NAD(P)H dehydrogenase (quinone): wrbA, NDK50_19700.
* NAD+ => NADP+. ATP + NAD+ <=> ADP + NADP+ (R00104, EC 2.7.1.23). Catalysed by NAD+ kinase: NDK50_02690.
* Dihydrofolate <=> Folate. Dihydrofolate + NAD+ <=> Folate + NADH + H+ (R02235, EC 1.5.1.3). Catalysed by dihydrofolate reductase: NDK50_15880, NDK50_33205.
* Folate => Tetrahydrofolate. Tetrahydrofolate + 2 NAD+ <=> Folate + 2 NADH + 2 H+ (R00937, EC 1.5.1.3). Catalysed by dihydrofolate reductase: NDK50_15880, NDK50_33205.
* Tetrahydrofolate <=> THF-L-glutamate. ATP + Tetrahydrofolate + L-Glutamate <=> ADP + Orthophosphate + THF-L-glutamate (R00942, EC 6.3.2.17). Catalysed by dihydrofolate synthase / folylpolyglutamate synthase: folC.
* Folate => Tetrahydrofolate. Tetrahydrofolate + 2 NADP+ <=> Folate + 2 NADPH + 2 H+ (R00940, EC 1.5.1.3). Catalysed by dihydrofolate reductase: NDK50_15880, NDK50_33205.
* Dihydrofolate <=> Folate. Dihydrofolate + NADP+ <=> Folate + NADPH + H+ (R02236, EC 1.5.1.3). Catalysed by dihydrofolate reductase: NDK50_15880, NDK50_33205.
* 4-Amino-5-hydroxymethyl-2-methylpyrimidine => 4-Amino-2-methyl-5-(phosphooxymethyl)pyrimidine. ATP + 4-Amino-5-hydroxymethyl-2-methylpyrimidine <=> ADP + 4-Amino-2-methyl-5-(phosphooxymethyl)pyrimidine (R03471, EC 2.7.1.49). Catalysed by hydroxymethylpyrimidine/phosphomethylpyrimidine kinase: NDK50_03400, thiD.
* Enzyme N6-(dihydrolipoyl)lysine <=> Enzyme N6-(lipoyl)lysine. Enzyme N6-(dihydrolipoyl)lysine + NAD+ <=> Enzyme N6-(lipoyl)lysine + NADH + H+ (R07618, EC 1.8.1.4). Catalysed by dihydrolipoyl dehydrogenase: lpdA (NDK50_07160), lpdA (NDK50_13385), lpdA (NDK50_26900), lpdA (NDK50_31490).
* Pyridoxal <=> Pyridoxal phosphate. ATP + Pyridoxal <=> ADP + Pyridoxal phosphate (R00174, EC 2.7.1.35). Catalysed by pyridoxine kinase: pdxY (NDK50_06590).
* L-Methionine => S-Adenosyl-L-methionine. Orthophosphate + Diphosphate + S-Adenosyl-L-methionine <=> ATP + L-Methionine + H2O (R00177, EC 2.5.1.6). Catalysed by S-adenosylmethionine synthetase: metK (NDK50_00570).
* Nicotinate => Nicotinate D-ribonucleotide. Nicotinate D-ribonucleotide + Diphosphate + ADP + Orthophosphate <=> Nicotinate + 5-Phospho-alpha-D-ribose 1-diphosphate + ATP + H2O + H+ (R01724, EC 6.3.4.21). Catalysed by nicotinate phosphoribosyltransferase: pncB (NDK50_15725).
* Cob(I)alamin => Cobamide coenzyme. ATP + Cob(I)alamin <=> Triphosphate + Cobamide coenzyme (R01492, EC 2.5.1.17). Catalysed by cob(I)alamin adenosyltransferase: NDK50_02645; cob(I)alamin adenosyltransferase: cobO.
* Pyridoxine <=> Pyridoxine phosphate. ATP + Pyridoxine <=> ADP + Pyridoxine phosphate (R01909, EC 2.7.1.35). Catalysed by pyridoxine kinase: pdxY.
* 3-(4-Hydroxyphenyl)pyruvate => Homogentisate. 3-(4-Hydroxyphenyl)pyruvate + Oxygen <=> Homogentisate + CO2 (R02521, EC 1.13.11.27). Catalysed by 4-hydroxyphenylpyruvate dioxygenase: hppD (NDK50_19655), NDK50_34795.
* L-Cysteine => [Enzyme]-S-sulfanylcysteine. [Enzyme]-cysteine + L-Cysteine <=> [Enzyme]-S-sulfanylcysteine + L-Alanine (R07460, EC 2.8.1.7). Catalysed by cysteine desulfurase: NDK50_13335.
* Reduced FMN => Dimethylbenzimidazole. Reduced FMN + Oxygen <=> Dimethylbenzimidazole + D-Erythrose 4-phosphate + H2O (R09083, EC 1.13.11.79). Catalysed by 5,6-dimethylbenzimidazole synthase: bluB (NDK50_29635).
* 7,8-Dihydrobiopterin => Tetrahydrobiopterin. Tetrahydrobiopterin + NADP+ <=> 7,8-Dihydrobiopterin + NADPH + H+ (R11765, EC 1.5.1.3). Catalysed by dihydrofolate reductase: NDK50_15880, NDK50_33205.
* THF-polyglutamate <=> THF-polyglutamate. ATP + THF-polyglutamate(n) + L-Glutamate <=> ADP + Orthophosphate + THF-polyglutamate(n+1) (R04241, EC 6.3.2.17). Catalysed by dihydrofolate synthase / folylpolyglutamate synthase: folC.

Name of this pathway: Biosynthesis of cofactors - Paraburkholderia bryophila
KEGG pathway pbry01240

Modules complete in this genome
* Tetrahydrofolate biosynthesis, GTP => THF (M00126)
* Adenine ribonucleotide biosynthesis, IMP => ADP,ATP (M00049)
* Pyrimidine ribonucleotide biosynthesis, UMP => UDP/UTP,CDP/CTP (M00052)
* NAD biosynthesis, aspartate => quinolinate => NAD (M00115)
* Ubiquinone biosynthesis, prokaryotes, chorismate (+ polyprenyl-PP) => ubiquinol (M00117)
* Glutathione biosynthesis, glutamate => glutathione (M00118)
* Pantothenate biosynthesis, valine/L-aspartate => pantothenate (M00119)
* Coenzyme A biosynthesis, pantothenate => CoA (M00120)
* Heme biosynthesis, plants and bacteria, glutamate => heme (M00121)
* Cobalamin biosynthesis, cobyrinate a,c-diamide => cobalamin (M00122)
* Biotin biosynthesis, pimeloyl-ACP/CoA => biotin (M00123)
* Lipoic acid biosynthesis, plants and bacteria, octanoyl-ACP => dihydrolipoyl-E2/H (M00881)
* Molybdenum cofactor biosynthesis, GTP => molybdenum cofactor (M00880)
* Cobalamin biosynthesis, aerobic, uroporphyrinogen III => precorrin 2 => cobyrinate a,c-diamide (M00925)
